# Cardiolipin Biosynthesis CL(11:0/11:0/13:0/i-16:0) (SMP0182505, PW184197)

Organism: Homo sapiens
Category: Metabolite Pathway / Metabolic

## Description
Cardiolipin (CL) is an important component of the inner mitochondrial membrane where it constitutes about 20% of the total lipid composition. It is essential for the optimal function of numerous enzymes that are involved in mitochondrial energy metabolism (Wikipedia). Cardiolipin biosynthesis occurs mainly in the mitochondria, but there also exists an alternative synthesis route for CDP-diacylglycerol that takes place in the endoplasmic reticulum. This second route may supplement this pathway. All membrane-localized enzymes are coloured dark green in the image. First, dihydroxyacetone phosphate (or glycerone phosphate) from glycolysis is used by the cytosolic enzyme glycerol-3-phosphate dehydrogenase [NAD(+)] to synthesize sn-glycerol 3-phosphate. Second, the mitochondrial outer membrane enzyme glycerol-3-phosphate acyltransferase esterifies an acyl-group to the sn-1 position of sn-glycerol 3-phosphate to form 1-acyl-sn-glycerol 3-phosphate (lysophosphatidic acid or LPA). Third, the enzyme 1-acyl-sn-glycerol-3-phosphate acyltransferase converts LPA into phosphatidic acid (PA or 1,2-diacyl-sn-glycerol 3-phosphate) by esterifying an acyl-group to the sn-2 position of the glycerol backbone. PA is then transferred to the inner mitochondrial membrane to continue cardiolipin synthesis. Fourth, magnesium-dependent phosphatidate cytidylyltransferase catalyzes the conversion of PA into CDP-diacylglycerol. Fifth, CDP-diacylglycerol--glycerol-3-phosphate 3-phosphatidyltransferase synthesizes phosphatidylglycerophosphate (PGP). Sixth, phosphatidylglycerophosphatase and protein-tyrosine phosphatase dephosphorylates PGP to form phosphatidylglycerol (PG). Last, cardiolipin synthase catalyzes the synthesis of cardiolipin by transferring a phosphatidyl group from a second CDP-diacylglycerol to PG. It requires a divalent metal cation cofactor.

## Reactions among these elements
1. Dihydroxyacetone phosphate + NADH => Glycerol 3-phosphate + NAD; catalysed by Glycerol-3-phosphate dehydrogenase [NAD(+)], cytoplasmic (GPD1)

## Proteins
Glycerol-3-phosphate dehydrogenase [NAD(+)], cytoplasmic (GPD1, P21695); 1-Acyl-sn-glycerol-3-phosphate acyltransferase epsilon (AGPAT5, Q9NUQ2); Phosphatidate cytidylyltransferase 2 (CDS2, O95674); CDP-diacylglycerol--glycerol-3-phosphate 3-phosphatidyltransferase, mitochondrial (PGS1, Q32NB8); Phosphatidylglycerophosphatase and protein-tyrosine phosphatase 1 (PTPMT1, Q8WUK0); Cardiolipin synthase (CRLS1, Q9UJA2); Glycerol-3-phosphate acyltransferase

## Genes in the diagram
GPAM

## Metabolites
Coenzyme A; Cytidine monophosphate; Cytidine triphosphate; Dihydroxyacetone phosphate; Glycerol 3-phosphate; Hydrogen Ion; NAD; NADH; PG(16:0/16:0); Phosphate; Pyrophosphate; Undecanoyl-CoA; Water

## References
PMID 16678169, PMID 21173190, PMID 22409430, PMID 16460752, PMID 24549054, PMID 7772607, PMID 14702039, PMID 17974005